Sterol Metabolism in Saccharomyces cerevisiae S288C
Subsystem of iMM904_NADcorrected_1127_FTHFLm_Rintala_Aerobic (tlawrence3/Tasmanian-Devil), a genome-scale metabolic model of Saccharomyces cerevisiae S288C. It holds 47 reactions and 31 genes.

1. C s24 sterol reductase endoplamic reticular, EC 1.3.1.71
   Ergosta 5 7 22 24 28 tetraen 3beta ol + H + Nicotinamide adenine dinucleotide phosphate reduced => Ergosterol + Nicotinamide adenine dinucleotide phosphate  (endoplasmic_reticulum)
   Genes: ERG4 [YGL012W]

2. episterol ester hydrolase yeast specific extracellular
   0.01 episterol ester yeast specific + H2O => 0.01 episterol + H + 0.02 Hexadecanoate n C160 + 0.655 Hexadecenoate n C161 + 0.01 hexacosanoate n C260 + 0.03 octadecanoate n C180 + 0.27 octadecenoate n C181 + 0.015 tetradecanoate n C140  (extracellular)
   Genes: YEH2 [YLR020C]

3. ergosterol ester hydrolase yeast specific extracellular
   0.01 ergosterol ester yeast specific + H2O => 0.01 Ergosterol + H + 0.02 Hexadecanoate n C160 + 0.655 Hexadecenoate n C161 + 0.01 hexacosanoate n C260 + 0.03 octadecanoate n C180 + 0.27 octadecenoate n C181 + 0.015 tetradecanoate n C140  (extracellular)
   Genes: YEH2 [YLR020C]

4. fecosterol ester hydrolase yeast specific extracellular
   0.01 fecosterol ester yeast specific + H2O => 0.01 fecosterol + H + 0.02 Hexadecanoate n C160 + 0.655 Hexadecenoate n C161 + 0.01 hexacosanoate n C260 + 0.03 octadecanoate n C180 + 0.27 octadecenoate n C181 + 0.015 tetradecanoate n C140  (extracellular)
   Genes: YEH2 [YLR020C]

5. Hydroxymethylglutaryl CoA synthase mitochondrial, EC 2.3.3.10
   Coenzyme_A + H + Hydroxymethylglutaryl_CoA <=> Acetoacetyl_CoA + Acetyl_CoA + H2O  (mitochondrion)
   Genes: ERG13 [YML126C]

6. lanosterol ester hydrolase yeast specific extracellular
   H2O + 0.01 lanosterol ester yeast specific => H + 0.02 Hexadecanoate n C160 + 0.655 Hexadecenoate n C161 + 0.01 hexacosanoate n C260 + 0.01 Lanosterol + 0.03 octadecanoate n C180 + 0.27 octadecenoate n C181 + 0.015 tetradecanoate n C140  (extracellular)
   Genes: YEH2 [YLR020C]

7. lanosterol synthase, EC 5.4.99.7
   S Squalene 2 3 epoxide => Lanosterol  (cytoplasm)
   Genes: ERG7 [YHR072W]

8. Acyl CoAlanosterol acyltransferase yeast specific
   0.655 Hexadecenoyl CoA n C161CoA + 0.01 Hexacosanoyl CoA n C260CoA + 0.01 Lanosterol + 0.27 Octadecenoyl CoA n C181CoA + 0.02 Palmitoyl CoA n C160CoA + 0.03 Stearoyl CoA n C180CoA + 0.015 Tetradecanoyl CoA n C140CoA => Coenzyme_A + 0.01 lanosterol ester yeast specific  (cytoplasm)
   Genes: ARE1 [YCR048W]

9. Hydroxymethylglutaryl CoA reductase, EC 1.1.1.34
   Coenzyme_A + R Mevalonate + 2 Nicotinamide adenine dinucleotide phosphate <=> 2 H + Hydroxymethylglutaryl_CoA + 2 Nicotinamide adenine dinucleotide phosphate reduced  (cytoplasm)
   Genes: HMG2 [YLR450W] or HMG1 [YML075C]

10. Hydroxymethylglutaryl CoA synthase, EC 2.3.3.10
   Coenzyme_A + H + Hydroxymethylglutaryl_CoA <=> Acetoacetyl_CoA + Acetyl_CoA + H2O  (cytoplasm)
   Genes: ERG13 [YML126C]

11. lanosterol ester hydrolase yeast specific
   H2O + 0.01 lanosterol ester yeast specific => H + 0.02 Hexadecanoate n C160 + 0.655 Hexadecenoate n C161 + 0.01 hexacosanoate n C260 + 0.01 Lanosterol + 0.03 octadecanoate n C180 + 0.27 octadecenoate n C181 + 0.015 tetradecanoate n C140  (cytoplasm)
   Genes: TGL1 [YKL140W] or YEH1 [YLL012W]

12. cytochrome P450 lanosterol 14 alpha demethylase NADP
   2 H + Lanosterol + 3 Nicotinamide adenine dinucleotide phosphate reduced + 3 O2 => 4 4 dimethylcholesta 8 14 24 trienol + Formate + 4 H2O + 3 Nicotinamide adenine dinucleotide phosphate  (cytoplasm)
   Genes: ERG11 [YHR007C] and NCP1 [YHR042W]

13. C 14 sterol reductase
   4 4 dimethylcholesta 8 14 24 trienol + H + Nicotinamide adenine dinucleotide phosphate reduced => 4 4 dimethylzymosterol + Nicotinamide adenine dinucleotide phosphate  (cytoplasm)
   Genes: ERG24 [YNL280C]

14. C 4 sterol methyl oxidase 4 4 dimethylzymosterol
   4 4 dimethylzymosterol + 3 H + 3 Nicotinamide adenine dinucleotide phosphate reduced + 3 O2 => 4 Methylzymosterol intermediate 1 + 4 H2O + 3 Nicotinamide adenine dinucleotide phosphate  (cytoplasm)
   Genes: ERG25 [YGR060W]

15. C 3 sterol dehydrogenase 4 methylzymosterol, EC 5.3.3.1
   4 Methylzymosterol intermediate 1 + Nicotinamide adenine dinucleotide => 4 Methylzymosterol intermediate 2 + CO2 + H + Nicotinamide adenine dinucleotide reduced  (cytoplasm)
   Genes: ERG26 [YGL001C]

16. C 3 sterol keto reductase 4 methylzymosterol, EC 1.1.1.270
   4 Methylzymosterol intermediate 2 + H + Nicotinamide adenine dinucleotide phosphate reduced => 4_methylzymosterol + Nicotinamide adenine dinucleotide phosphate  (cytoplasm)
   Genes: ERG27 [YLR100W]

17. C 4 sterol methyl oxidase 4 methylzymosterol
   4_methylzymosterol + 3 H + 3 Nicotinamide adenine dinucleotide phosphate reduced + 3 O2 => 4 H2O + 3 Nicotinamide adenine dinucleotide phosphate + zymosterol intermediate 1  (cytoplasm)
   Genes: ERG25 [YGR060W]

18. C 3 sterol dehydrogenase zymosterol, EC 5.3.3.1
   Nicotinamide adenine dinucleotide + zymosterol intermediate 1 => CO2 + H + Nicotinamide adenine dinucleotide reduced + zymosterol intermediate 2  (cytoplasm)
   Genes: ERG26 [YGL001C]

19. C 3 sterol keto reductase zymosterol
   H + Nicotinamide adenine dinucleotide phosphate reduced + zymosterol intermediate 2 => Nicotinamide adenine dinucleotide phosphate + zymosterol  (cytoplasm)
   Genes: ERG27 [YLR100W]

20. cholestenol delta isomerase lumped reaction, EC 5.3.3.5
   S Adenosyl L methionine + O2 + zymosterol => S Adenosyl L homocysteine + Ergosta 5 7 22 24 28 tetraen 3beta ol + 2 H2O + H  (cytoplasm)

21. S adenosyl methionine delta 24 sterol c methyltransferase, EC 2.1.1.41
   S Adenosyl L methionine + zymosterol => S Adenosyl L homocysteine + fecosterol + H  (cytoplasm)
   Genes: ERG6 [YML008C]

22. C 8 sterol isomerase
   fecosterol => episterol  (cytoplasm)
   Genes: ERG2 [YMR202W]

23. C 5 sterol desaturase
   episterol + H + Nicotinamide adenine dinucleotide phosphate reduced + O2 => ergosta 5 7 24 28 trienol + 2 H2O + Nicotinamide adenine dinucleotide phosphate  (cytoplasm)
   Genes: ERG3 [YLR056W]

24. C 22 sterol desaturase NADP
   ergosta 5 7 24 28 trienol + H + Nicotinamide adenine dinucleotide phosphate reduced + O2 => Ergosta 5 7 22 24 28 tetraen 3beta ol + 2 H2O + Nicotinamide adenine dinucleotide phosphate  (cytoplasm)
   Genes: ERG5 [YMR015C] and NCP1 [YHR042W]

25. C 22 sterol desaturase NAD
   ergosta 5 7 24 28 trienol + H + Nicotinamide adenine dinucleotide reduced + O2 => Ergosta 5 7 22 24 28 tetraen 3beta ol + 2 H2O + Nicotinamide adenine dinucleotide  (cytoplasm)
   Genes: (CBR1 [YIL043C] and CYB5 [YNL111C] and ERG5 [YMR015C]) or (CYB5 [YNL111C] and ERG5 [YMR015C] and MCR1 [YKL150W])

26. Acyl CoAepisterol acyltransferase yeast specific
   0.01 episterol + 0.655 Hexadecenoyl CoA n C161CoA + 0.01 Hexacosanoyl CoA n C260CoA + 0.27 Octadecenoyl CoA n C181CoA + 0.02 Palmitoyl CoA n C160CoA + 0.03 Stearoyl CoA n C180CoA + 0.015 Tetradecanoyl CoA n C140CoA => Coenzyme_A + 0.01 episterol ester yeast specific  (cytoplasm)
   Genes: ARE1 [YCR048W]

27. episterol ester hydrolase yeast specific
   0.01 episterol ester yeast specific + H2O => 0.01 episterol + H + 0.02 Hexadecanoate n C160 + 0.655 Hexadecenoate n C161 + 0.01 hexacosanoate n C260 + 0.03 octadecanoate n C180 + 0.27 octadecenoate n C181 + 0.015 tetradecanoate n C140  (cytoplasm)
   Genes: YEH1 [YLL012W] or TGL1 [YKL140W]

28. Acyl CoAfecosterol acyltransferase yeast specific
   0.01 fecosterol + 0.655 Hexadecenoyl CoA n C161CoA + 0.01 Hexacosanoyl CoA n C260CoA + 0.27 Octadecenoyl CoA n C181CoA + 0.02 Palmitoyl CoA n C160CoA + 0.03 Stearoyl CoA n C180CoA + 0.015 Tetradecanoyl CoA n C140CoA => Coenzyme_A + 0.01 fecosterol ester yeast specific  (cytoplasm)
   Genes: ARE1 [YCR048W]

29. fecosterol ester hydrolase yeast specific
   0.01 fecosterol ester yeast specific + H2O => 0.01 fecosterol + H + 0.02 Hexadecanoate n C160 + 0.655 Hexadecenoate n C161 + 0.01 hexacosanoate n C260 + 0.03 octadecanoate n C180 + 0.27 octadecenoate n C181 + 0.015 tetradecanoate n C140  (cytoplasm)
   Genes: TGL1 [YKL140W] or YEH1 [YLL012W]

30. Acyl CoAzymosterol acyltransferase yeast specific
   0.655 Hexadecenoyl CoA n C161CoA + 0.01 Hexacosanoyl CoA n C260CoA + 0.27 Octadecenoyl CoA n C181CoA + 0.02 Palmitoyl CoA n C160CoA + 0.03 Stearoyl CoA n C180CoA + 0.015 Tetradecanoyl CoA n C140CoA + 0.01 zymosterol => Coenzyme_A + 0.01 zymosterol ester yeast specific  (cytoplasm)
   Genes: ARE1 [YCR048W]

31. zymosterol ester hydrolase yeast specific
   H2O + 0.01 zymosterol ester yeast specific => H + 0.02 Hexadecanoate n C160 + 0.655 Hexadecenoate n C161 + 0.01 hexacosanoate n C260 + 0.03 octadecanoate n C180 + 0.27 octadecenoate n C181 + 0.015 tetradecanoate n C140 + 0.01 zymosterol  (cytoplasm)
   Genes: TGL1 [YKL140W] or YEH1 [YLL012W]

32. cytochrome P450 lanosterol 14 alpha demethylase NAD
   2 H + Lanosterol + 3 Nicotinamide adenine dinucleotide reduced + 3 O2 => 4 4 dimethylcholesta 8 14 24 trienol + Formate + 4 H2O + 3 Nicotinamide adenine dinucleotide  (cytoplasm)
   Genes: (CYB5 [YNL111C] and ERG11 [YHR007C] and MCR1 [YKL150W]) or (CBR1 [YIL043C] and CYB5 [YNL111C] and ERG11 [YHR007C])

33. mevalonate kinase atp, EC 2.7.1.36
   ATP + R Mevalonate => R 5 Phosphomevalonate + ADP + H  (cytoplasm)
   Genes: ERG12 [YMR208W]

34. phosphomevalonate kinase, EC 2.7.4.2
   R 5 Phosphomevalonate + ATP => R 5 Diphosphomevalonate + ADP  (cytoplasm)
   Genes: ERG8 [YMR220W]

35. diphosphomevalonate decarboxylase, EC 4.1.1.33
   R 5 Diphosphomevalonate + ATP => ADP + CO2 + Isopentenyl_diphosphate + Phosphate  (cytoplasm)
   Genes: MVD1 [YNR043W]

36. dimethylallyltranstransferase, EC 2.5.1.1
   Dimethylallyl_diphosphate + Isopentenyl_diphosphate => Geranyl_diphosphate + Diphosphate  (cytoplasm)
   Genes: ERG20 [YJL167W]

37. geranyltranstransferase, EC 2.5.1.10
   Geranyl_diphosphate + Isopentenyl_diphosphate => Farnesyl_diphosphate + Diphosphate  (cytoplasm)
   Genes: ERG20 [YJL167W]

38. farnesyltranstransferase, EC 2.5.1.29
   Farnesyl_diphosphate + Isopentenyl_diphosphate => Geranylgeranyl_diphosphate + Diphosphate  (cytoplasm)
   Genes: BTS1 [YPL069C]

39. Squalene synthase, EC 2.5.1.21
   2 Farnesyl_diphosphate + H + Nicotinamide adenine dinucleotide phosphate reduced => Nicotinamide adenine dinucleotide phosphate + 2 Diphosphate + Squalene  (cytoplasm)
   Genes: ERG9 [YHR190W]

40. isopentenyl diphosphate D isomerase, EC 5.3.3.2
   Isopentenyl_diphosphate <=> Dimethylallyl_diphosphate  (cytoplasm)
   Genes: IDI1 [YPL117C]

41. mevalonate kinase ctp, EC 2.7.1.36
   CTP + R Mevalonate => R 5 Phosphomevalonate + CDP + H  (cytoplasm)
   Genes: ERG12 [YMR208W]

42. mevalonate kinase gtp, EC 2.7.1.36
   GTP + R Mevalonate => R 5 Phosphomevalonate + GDP + H  (cytoplasm)
   Genes: ERG12 [YMR208W]

43. mevalonate kinase utp, EC 2.7.1.36
   R Mevalonate + UTP => R 5 Phosphomevalonate + H + UDP  (cytoplasm)
   Genes: ERG12 [YMR208W]

44. Squalene epoxidase endoplasmic reticular NADP, EC 1.14.13.132, 1.14.14.17, 1.14.99.7
   H + Nicotinamide adenine dinucleotide phosphate reduced + O2 + Squalene => S Squalene 2 3 epoxide + H2O + Nicotinamide adenine dinucleotide phosphate  (endoplasmic_reticulum)
   Genes: ERG1 [YGR175C] and NCP1 [YHR042W]

45. zymosterol ester hydrolase yeast specific extracellular
   H2O + 0.01 zymosterol ester yeast specific => H + 0.02 Hexadecanoate n C160 + 0.655 Hexadecenoate n C161 + 0.01 hexacosanoate n C260 + 0.03 octadecanoate n C180 + 0.27 octadecenoate n C181 + 0.015 tetradecanoate n C140 + 0.01 zymosterol  (extracellular)
   Genes: YEH2 [YLR020C]

46. Acyl CoAergosterol acyltransferase yeast specific
   0.01 Ergosterol + 0.655 Hexadecenoyl CoA n C161CoA + 0.01 Hexacosanoyl CoA n C260CoA + 0.27 Octadecenoyl CoA n C181CoA + 0.02 Palmitoyl CoA n C160CoA + 0.03 Stearoyl CoA n C180CoA + 0.015 Tetradecanoyl CoA n C140CoA => Coenzyme_A + 0.01 ergosterol ester yeast specific  (cytoplasm)
   Genes: ARE1 [YCR048W] or ARE2 [YNR019W]

47. ergosterol ester hydrolase yeast specific
   0.01 ergosterol ester yeast specific + H2O => 0.01 Ergosterol + H + 0.02 Hexadecanoate n C160 + 0.655 Hexadecenoate n C161 + 0.01 hexacosanoate n C260 + 0.03 octadecanoate n C180 + 0.27 octadecenoate n C181 + 0.015 tetradecanoate n C140  (cytoplasm)
   Genes: TGL1 [YKL140W] or YEH1 [YLL012W]